A KEGG organism pathway
Organism: Flavobacterium pectinovorum (Prokaryotes > Bacteria > Bacteroidota > Flavobacterium) (part 1 of 7)
The steps and any description are KEGG's general ones. This genome's genes are matched to them by orthology.

Reaction sequence 1:
(1) Acetyl-[acyl-carrier protein] + Malonyl-[acyl-carrier protein] <=> Acetoacetyl-[acp]. Acetyl-[acyl-carrier protein] + Malonyl-[acyl-carrier protein] <=> Acetoacetyl-[acp] + CO2 + Acyl-carrier protein (R04355, EC 2.3.1.179, 2.3.1.41). Catalysed by 3-oxoacyl-[acyl-carrier-protein] synthase I: Q1W71_05890, Q1W71_17655, Q1W71_17675, Q1W71_17745; 3-oxoacyl-[acyl-carrier-protein] synthase II: fabF (Q1W71_18045).
(2) Acetoacetyl-[acp] <=> (3R)-3-Hydroxybutanoyl-[acyl-carrier protein]. (3R)-3-Hydroxybutanoyl-[acyl-carrier protein] + NADP+ <=> Acetoacetyl-[acp] + NADPH + H+ (R04533, EC 1.1.1.100). Catalysed by 3-oxoacyl-[acyl-carrier protein] reductase: fabG (Q1W71_04530), Q1W71_05505, Q1W71_05515, Q1W71_05830, fabG (Q1W71_17750).
(3) (3R)-3-Hydroxybutanoyl-[acyl-carrier protein] <=> But-2-enoyl-[acyl-carrier protein]. (3R)-3-Hydroxybutanoyl-[acyl-carrier protein] <=> But-2-enoyl-[acyl-carrier protein] + H2O (R04428, EC 4.2.1.59). Catalysed by 3-hydroxyacyl-[acyl-carrier-protein] dehydratase: Q1W71_05885, Q1W71_17625; UDP-3-O-[3-hydroxymyristoyl] N-acetylglucosamine deacetylase / 3-hydroxyacyl-[acyl-carrier-protein] dehydratase: Q1W71_04460.
(4) But-2-enoyl-[acyl-carrier protein] <=> Butyryl-[acp]. Butyryl-[acp] + NAD+ <=> But-2-enoyl-[acyl-carrier protein] + NADH + H+ (R04429, EC 1.3.1.9). Catalysed by enoyl-[acyl-carrier protein] reductase / trans-2-enoyl-CoA reductase (NAD+): Q1W71_01690; enoyl-[acyl-carrier protein] reductase II: Q1W71_00005.
(5) Butyryl-[acp] + Malonyl-[acyl-carrier protein] <=> 3-Oxohexanoyl-[acp]. Butyryl-[acp] + Malonyl-[acyl-carrier protein] <=> 3-Oxohexanoyl-[acp] + CO2 + Acyl-carrier protein (R04952, EC 2.3.1.179, 2.3.1.41). Catalysed by 3-oxoacyl-[acyl-carrier-protein] synthase I: Q1W71_05890, Q1W71_17655, Q1W71_17675, Q1W71_17745; 3-oxoacyl-[acyl-carrier-protein] synthase II: fabF.
(6) 3-Oxohexanoyl-[acp] <=> (3R)-3-Hydroxyhexanoyl-[acyl-carrier protein]. (3R)-3-Hydroxyhexanoyl-[acyl-carrier protein] + NADP+ <=> 3-Oxohexanoyl-[acp] + NADPH + H+ (R04953, EC 1.1.1.100). Catalysed by 3-oxoacyl-[acyl-carrier protein] reductase: fabG, Q1W71_05505, Q1W71_05515, Q1W71_05830.
(7) (3R)-3-Hydroxyhexanoyl-[acyl-carrier protein] <=> trans-Hex-2-enoyl-[acp]. (3R)-3-Hydroxyhexanoyl-[acyl-carrier protein] <=> trans-Hex-2-enoyl-[acp] + H2O (R04954, EC 4.2.1.59). Catalysed by 3-hydroxyacyl-[acyl-carrier-protein] dehydratase: Q1W71_05885, Q1W71_17625; UDP-3-O-[3-hydroxymyristoyl] N-acetylglucosamine deacetylase / 3-hydroxyacyl-[acyl-carrier-protein] dehydratase: Q1W71_04460.
(8) trans-Hex-2-enoyl-[acp] <=> Hexanoyl-[acp]. Hexanoyl-[acp] + NAD+ <=> trans-Hex-2-enoyl-[acp] + NADH + H+ (R04955, EC 1.3.1.9). Catalysed by enoyl-[acyl-carrier protein] reductase / trans-2-enoyl-CoA reductase (NAD+): Q1W71_01690; enoyl-[acyl-carrier protein] reductase II: Q1W71_00005.
(9) Hexanoyl-[acp] + Malonyl-[acyl-carrier protein] <=> 3-Oxooctanoyl-[acp]. Hexanoyl-[acp] + Malonyl-[acyl-carrier protein] <=> 3-Oxooctanoyl-[acp] + CO2 + Acyl-carrier protein (R04957, EC 2.3.1.179, 2.3.1.41). Catalysed by 3-oxoacyl-[acyl-carrier-protein] synthase I: Q1W71_05890, Q1W71_17655, Q1W71_17675, Q1W71_17745; 3-oxoacyl-[acyl-carrier-protein] synthase II: fabF.
(10) 3-Oxooctanoyl-[acp] <=> (3R)-3-Hydroxyoctanoyl-[acyl-carrier protein]. (3R)-3-Hydroxyoctanoyl-[acyl-carrier protein] + NADP+ <=> 3-Oxooctanoyl-[acp] + NADPH + H+ (R04536, EC 1.1.1.100). Catalysed by 3-oxoacyl-[acyl-carrier protein] reductase: fabG, Q1W71_05505, Q1W71_05515, Q1W71_05830.
(11) (3R)-3-Hydroxyoctanoyl-[acyl-carrier protein] <=> trans-Oct-2-enoyl-[acp]. (3R)-3-Hydroxyoctanoyl-[acyl-carrier protein] <=> trans-Oct-2-enoyl-[acp] + H2O (R04537, EC 4.2.1.59). Catalysed by 3-hydroxyacyl-[acyl-carrier-protein] dehydratase: Q1W71_05885, Q1W71_17625; UDP-3-O-[3-hydroxymyristoyl] N-acetylglucosamine deacetylase / 3-hydroxyacyl-[acyl-carrier-protein] dehydratase: Q1W71_04460.
(12) trans-Oct-2-enoyl-[acp] <=> Octanoyl-[acp]. Octanoyl-[acp] + NAD+ <=> trans-Oct-2-enoyl-[acp] + NADH + H+ (R04958, EC 1.3.1.9). Catalysed by enoyl-[acyl-carrier protein] reductase / trans-2-enoyl-CoA reductase (NAD+): Q1W71_01690; enoyl-[acyl-carrier protein] reductase II: Q1W71_00005.
(13) Octanoyl-[acp] + Malonyl-[acyl-carrier protein] <=> 3-Oxodecanoyl-[acp]. Octanoyl-[acp] + Malonyl-[acyl-carrier protein] <=> 3-Oxodecanoyl-[acp] + CO2 + Acyl-carrier protein (R04960, EC 2.3.1.179, 2.3.1.41). Catalysed by 3-oxoacyl-[acyl-carrier-protein] synthase I: Q1W71_05890, Q1W71_17655, Q1W71_17675, Q1W71_17745; 3-oxoacyl-[acyl-carrier-protein] synthase II: fabF.
(14) 3-Oxodecanoyl-[acp] <=> (3R)-3-Hydroxydecanoyl-[acyl-carrier protein]. (3R)-3-Hydroxydecanoyl-[acyl-carrier protein] + NADP+ <=> 3-Oxodecanoyl-[acp] + NADPH (R04534, EC 1.1.1.100). Catalysed by 3-oxoacyl-[acyl-carrier protein] reductase: fabG, Q1W71_05505, Q1W71_05515, Q1W71_05830.
(15) (3R)-3-Hydroxydecanoyl-[acyl-carrier protein] <=> trans-Dec-2-enoyl-[acp]. (3R)-3-Hydroxydecanoyl-[acyl-carrier protein] <=> trans-Dec-2-enoyl-[acp] + H2O (R04535, EC 4.2.1.59). Catalysed by 3-hydroxyacyl-[acyl-carrier-protein] dehydratase: Q1W71_05885, Q1W71_17625; UDP-3-O-[3-hydroxymyristoyl] N-acetylglucosamine deacetylase / 3-hydroxyacyl-[acyl-carrier-protein] dehydratase: Q1W71_04460.
(16) trans-Dec-2-enoyl-[acp] <=> Decanoyl-[acp]. Decanoyl-[acp] + NAD+ <=> trans-Dec-2-enoyl-[acp] + NADH + H+ (R04961, EC 1.3.1.9). Catalysed by enoyl-[acyl-carrier protein] reductase / trans-2-enoyl-CoA reductase (NAD+): Q1W71_01690; enoyl-[acyl-carrier protein] reductase II: Q1W71_00005.
(17) Decanoyl-[acp] + Malonyl-[acyl-carrier protein] <=> 3-Oxododecanoyl-[acp]. Decanoyl-[acp] + Malonyl-[acyl-carrier protein] <=> 3-Oxododecanoyl-[acp] + CO2 + Acyl-carrier protein (R04963, EC 2.3.1.179, 2.3.1.41). Catalysed by 3-oxoacyl-[acyl-carrier-protein] synthase I: Q1W71_05890, Q1W71_17655, Q1W71_17675, Q1W71_17745; 3-oxoacyl-[acyl-carrier-protein] synthase II: fabF.
(18) 3-Oxododecanoyl-[acp] <=> (3R)-3-Hydroxydodecanoyl-[acyl-carrier protein]. (3R)-3-Hydroxydodecanoyl-[acyl-carrier protein] + NADP+ <=> 3-Oxododecanoyl-[acp] + NADPH + H+ (R04964, EC 1.1.1.100). Catalysed by 3-oxoacyl-[acyl-carrier protein] reductase: fabG, Q1W71_05505, Q1W71_05515, Q1W71_05830.
(19) (3R)-3-Hydroxydodecanoyl-[acyl-carrier protein] <=> trans-Dodec-2-enoyl-[acp]. (3R)-3-Hydroxydodecanoyl-[acyl-carrier protein] <=> trans-Dodec-2-enoyl-[acp] + H2O (R04965, EC 4.2.1.59). Catalysed by 3-hydroxyacyl-[acyl-carrier-protein] dehydratase: Q1W71_05885, Q1W71_17625; UDP-3-O-[3-hydroxymyristoyl] N-acetylglucosamine deacetylase / 3-hydroxyacyl-[acyl-carrier-protein] dehydratase: Q1W71_04460.
(20) trans-Dodec-2-enoyl-[acp] <=> Dodecanoyl-[acyl-carrier protein]. Dodecanoyl-[acyl-carrier protein] + NAD+ <=> trans-Dodec-2-enoyl-[acp] + NADH + H+ (R04724, EC 1.3.1.9). Catalysed by enoyl-[acyl-carrier protein] reductase / trans-2-enoyl-CoA reductase (NAD+): Q1W71_01690; enoyl-[acyl-carrier protein] reductase II: Q1W71_00005.
(21) Dodecanoyl-[acyl-carrier protein] + Malonyl-[acyl-carrier protein] <=> 3-Oxotetradecanoyl-[acp]. Dodecanoyl-[acyl-carrier protein] + Malonyl-[acyl-carrier protein] <=> 3-Oxotetradecanoyl-[acp] + CO2 + Acyl-carrier protein (R04726, EC 2.3.1.179, 2.3.1.41). Catalysed by 3-oxoacyl-[acyl-carrier-protein] synthase I: Q1W71_05890, Q1W71_17655, Q1W71_17675, Q1W71_17745; 3-oxoacyl-[acyl-carrier-protein] synthase II: fabF.
(22) 3-Oxotetradecanoyl-[acp] <=> (3R)-3-Hydroxytetradecanoyl-[acyl-carrier protein]. (3R)-3-Hydroxytetradecanoyl-[acyl-carrier protein] + NADP+ <=> 3-Oxotetradecanoyl-[acp] + NADPH + H+ (R04566, EC 1.1.1.100). Catalysed by 3-oxoacyl-[acyl-carrier protein] reductase: fabG, Q1W71_05505, Q1W71_05515, Q1W71_05830.
(23) (3R)-3-Hydroxytetradecanoyl-[acyl-carrier protein] <=> trans-Tetradec-2-enoyl-[acp]. (3R)-3-Hydroxytetradecanoyl-[acyl-carrier protein] <=> trans-Tetradec-2-enoyl-[acp] + H2O (R04568, EC 4.2.1.59). Catalysed by 3-hydroxyacyl-[acyl-carrier-protein] dehydratase: Q1W71_05885, Q1W71_17625; UDP-3-O-[3-hydroxymyristoyl] N-acetylglucosamine deacetylase / 3-hydroxyacyl-[acyl-carrier-protein] dehydratase: Q1W71_04460.
(24) trans-Tetradec-2-enoyl-[acp] <=> Tetradecanoyl-[acp]. Tetradecanoyl-[acp] + NAD+ <=> trans-Tetradec-2-enoyl-[acp] + NADH + H+ (R04966, EC 1.3.1.9). Catalysed by enoyl-[acyl-carrier protein] reductase / trans-2-enoyl-CoA reductase (NAD+): Q1W71_01690; enoyl-[acyl-carrier protein] reductase II: Q1W71_00005.
(25) Tetradecanoyl-[acp] + Malonyl-[acyl-carrier protein] <=> 3-Oxohexadecanoyl-[acp]. Tetradecanoyl-[acp] + Malonyl-[acyl-carrier protein] <=> 3-Oxohexadecanoyl-[acp] + CO2 + Acyl-carrier protein (R04968, EC 2.3.1.179, 2.3.1.41). Catalysed by 3-oxoacyl-[acyl-carrier-protein] synthase I: Q1W71_05890, Q1W71_17655, Q1W71_17675, Q1W71_17745; 3-oxoacyl-[acyl-carrier-protein] synthase II: fabF.
(26) 3-Oxohexadecanoyl-[acp] <=> (3R)-3-Hydroxypalmitoyl-[acyl-carrier protein]. (3R)-3-Hydroxypalmitoyl-[acyl-carrier protein] + NADP+ <=> 3-Oxohexadecanoyl-[acp] + NADPH + H+ (R04543, EC 1.1.1.100). Catalysed by 3-oxoacyl-[acyl-carrier protein] reductase: fabG, Q1W71_05505, Q1W71_05515, Q1W71_05830.
(27) (3R)-3-Hydroxypalmitoyl-[acyl-carrier protein] <=> trans-Hexadec-2-enoyl-[acp]. (3R)-3-Hydroxypalmitoyl-[acyl-carrier protein] <=> trans-Hexadec-2-enoyl-[acp] + H2O (R04544, EC 4.2.1.59). Catalysed by 3-hydroxyacyl-[acyl-carrier-protein] dehydratase: Q1W71_05885, Q1W71_17625; UDP-3-O-[3-hydroxymyristoyl] N-acetylglucosamine deacetylase / 3-hydroxyacyl-[acyl-carrier-protein] dehydratase: Q1W71_04460.
(28) trans-Hexadec-2-enoyl-[acp] <=> Hexadecanoyl-[acp]. Hexadecanoyl-[acp] + NAD+ <=> trans-Hexadec-2-enoyl-[acp] + NADH + H+ (R04969, EC 1.3.1.9). Catalysed by enoyl-[acyl-carrier protein] reductase / trans-2-enoyl-CoA reductase (NAD+): Q1W71_01690; enoyl-[acyl-carrier protein] reductase II: Q1W71_00005.

Reaction sequence 2:
(1) Acetyl-CoA + Oxaloacetate <=> Citrate. Citrate + CoA <=> Acetyl-CoA + H2O + Oxaloacetate (R00351, EC 2.3.3.1). Catalysed by citrate synthase: Q1W71_13720.
(2) Citrate <=> Isocitrate. Citrate <=> cis-Aconitate + H2O (R01325, EC 4.2.1.3). Catalysed by aconitate hydratase: acnA (Q1W71_08085), Q1W71_22505; aconitate hydratase 2 / 2-methylisocitrate dehydratase: Q1W71_22500. Then: Isocitrate <=> cis-Aconitate + H2O (R01900, EC 4.2.1.3). Catalysed by aconitate hydratase: acnA, Q1W71_22505; aconitate hydratase 2 / 2-methylisocitrate dehydratase: Q1W71_22500. Alternatively: Citrate <=> Isocitrate (R01324, EC 4.2.1.3). Catalysed by aconitate hydratase: acnA, Q1W71_22505; aconitate hydratase 2 / 2-methylisocitrate dehydratase: Q1W71_22500.
(3) Isocitrate <=> 2-Oxoglutarate. Isocitrate + NADP+ <=> Oxalosuccinate + NADPH + H+ (R01899, EC 1.1.1.42). Catalysed by isocitrate dehydrogenase: Q1W71_23875. Then: Oxalosuccinate <=> 2-Oxoglutarate + CO2 (R00268, EC 1.1.1.42). Catalysed by isocitrate dehydrogenase: Q1W71_23875. Alternatively: Isocitrate + NADP+ <=> 2-Oxoglutarate + CO2 + NADPH + H+ (R00267, EC 1.1.1.42). Catalysed by isocitrate dehydrogenase: Q1W71_23875.
(4) 2-Oxoglutarate + Enzyme N6-(lipoyl)lysine => [Dihydrolipoyllysine-residue succinyltransferase] S-succinyldihydrolipoyllysine. 2-Oxoglutarate + Thiamin diphosphate <=> 3-Carboxy-1-hydroxypropyl-ThPP + CO2 (R00621, EC 1.2.4.2). Catalysed by 2-oxoglutarate dehydrogenase E1 component: Q1W71_18465. Then: 3-Carboxy-1-hydroxypropyl-ThPP + Enzyme N6-(lipoyl)lysine <=> [Dihydrolipoyllysine-residue succinyltransferase] S-succinyldihydrolipoyllysine + Thiamin diphosphate (R03316, EC 1.2.4.2). Catalysed by 2-oxoglutarate dehydrogenase E1 component: Q1W71_18465. Alternatively: 2-Oxoglutarate + Enzyme N6-(lipoyl)lysine <=> [Dihydrolipoyllysine-residue succinyltransferase] S-succinyldihydrolipoyllysine + CO2 (R01700, EC 1.2.4.2). Catalysed by 2-oxoglutarate dehydrogenase E1 component: Q1W71_18465.
(5) [Dihydrolipoyllysine-residue succinyltransferase] S-succinyldihydrolipoyllysine => Succinyl-CoA + Enzyme N6-(dihydrolipoyl)lysine. Succinyl-CoA + Enzyme N6-(dihydrolipoyl)lysine <=> CoA + [Dihydrolipoyllysine-residue succinyltransferase] S-succinyldihydrolipoyllysine (R02570, EC 2.3.1.61). Catalysed by 2-oxoglutarate dehydrogenase E2 component (dihydrolipoamide succinyltransferase): Q1W71_11040, odhB (Q1W71_18460).
(6) Enzyme N6-(dihydrolipoyl)lysine <=> Enzyme N6-(lipoyl)lysine. Enzyme N6-(dihydrolipoyl)lysine + NAD+ <=> Enzyme N6-(lipoyl)lysine + NADH + H+ (R07618, EC 1.8.1.4). Catalysed by dihydrolipoyl dehydrogenase: lpdA (Q1W71_03570), lpdA (Q1W71_09520), lpdA (Q1W71_23595).
(7) Succinyl-CoA <=> Succinate. ATP + Succinate + CoA <=> ADP + Orthophosphate + Succinyl-CoA (R00405, EC 6.2.1.5). Catalysed by succinyl-CoA synthetase alpha subunit: sucD (Q1W71_04485); succinyl-CoA synthetase beta subunit: sucC (Q1W71_23800).
(8) Succinate <=> Fumarate. Quinone + Succinate <=> Hydroquinone + Fumarate (R02164, EC 1.3.5.1). Catalysed by succinate dehydrogenase flavoprotein subunit: Q1W71_15690; succinate dehydrogenase iron-sulfur subunit: Q1W71_15685; succinate dehydrogenase cytochrome b subunit: Q1W71_15695.
(9) Fumarate <=> (S)-Malate. (S)-Malate <=> Fumarate + H2O (R01082, EC 4.2.1.2). Catalysed by fumarate hydratase, class I: Q1W71_16785; fumarate hydratase, class II: fumC (Q1W71_10035).
(10) (S)-Malate <=> Oxaloacetate. (S)-Malate + NAD+ <=> Oxaloacetate + NADH + H+ (R00342, EC 1.1.1.37). Catalysed by malate dehydrogenase: mdh (Q1W71_24235). Alternatively: (S)-Malate + Quinone <=> Oxaloacetate + Hydroquinone (R00361, EC 1.1.5.4). Catalysed by malate dehydrogenase (quinone): Q1W71_00680.

Reaction sequence 3:
(1) 5-Phospho-alpha-D-ribose 1-diphosphate + L-Glutamine <=> 5-Phosphoribosylamine. 5-Phosphoribosylamine + Diphosphate + L-Glutamate <=> L-Glutamine + 5-Phospho-alpha-D-ribose 1-diphosphate + H2O (R01072, EC 2.4.2.14). Catalysed by amidophosphoribosyltransferase: Q1W71_17910.
(2) 5-Phosphoribosylamine <=> 5'-Phosphoribosylglycinamide. ATP + 5-Phosphoribosylamine + Glycine <=> ADP + Orthophosphate + 5'-Phosphoribosylglycinamide (R04144, EC 6.3.4.13). Catalysed by phosphoribosylamine---glycine ligase: purD (Q1W71_17430).
(3) 5'-Phosphoribosylglycinamide <=> 5'-Phosphoribosyl-N-formylglycinamide. 10-Formyltetrahydrofolate + 5'-Phosphoribosylglycinamide <=> Tetrahydrofolate + 5'-Phosphoribosyl-N-formylglycinamide (R04325, EC 2.1.2.2). Catalysed by phosphoribosylglycinamide formyltransferase 1: purN (Q1W71_18055). Alternatively: Formate + ATP + 5'-Phosphoribosylglycinamide <=> ADP + Orthophosphate + 5'-Phosphoribosyl-N-formylglycinamide (R06974, EC 6.3.1.21). Catalysed by phosphoribosylglycinamide formyltransferase 2: purT (Q1W71_20990).
(4) 5'-Phosphoribosyl-N-formylglycinamide <=> 2-(Formamido)-N1-(5'-phosphoribosyl)acetamidine. ATP + 5'-Phosphoribosyl-N-formylglycinamide + L-Glutamine + H2O <=> ADP + Orthophosphate + 2-(Formamido)-N1-(5'-phosphoribosyl)acetamidine + L-Glutamate (R04463, EC 6.3.5.3). Catalysed by phosphoribosylformylglycinamidine synthase: purL (Q1W71_09745).
(5) 2-(Formamido)-N1-(5'-phosphoribosyl)acetamidine <=> Aminoimidazole ribotide. ATP + 2-(Formamido)-N1-(5'-phosphoribosyl)acetamidine <=> ADP + Orthophosphate + Aminoimidazole ribotide (R04208, EC 6.3.3.1). Catalysed by phosphoribosylformylglycinamidine cyclo-ligase: Q1W71_24650.
(6) Aminoimidazole ribotide <=> 5-Carboxyamino-1-(5-phospho-D-ribosyl)imidazole. ATP + Aminoimidazole ribotide + HCO3- <=> ADP + Orthophosphate + 5-Carboxyamino-1-(5-phospho-D-ribosyl)imidazole (R07404, EC 6.3.4.18). Catalysed by 5-(carboxyamino)imidazole ribonucleotide synthase: Q1W71_14050.
(7) 5-Carboxyamino-1-(5-phospho-D-ribosyl)imidazole <=> 1-(5-Phospho-D-ribosyl)-5-amino-4-imidazolecarboxylate (R07405, EC 5.4.99.18). Catalysed by 5-(carboxyamino)imidazole ribonucleotide mutase: purE (Q1W71_14065).
(8) 1-(5-Phospho-D-ribosyl)-5-amino-4-imidazolecarboxylate <=> 1-(5'-Phosphoribosyl)-5-amino-4-(N-succinocarboxamide)-imidazole. ATP + 1-(5-Phospho-D-ribosyl)-5-amino-4-imidazolecarboxylate + L-Aspartate <=> ADP + Orthophosphate + 1-(5'-Phosphoribosyl)-5-amino-4-(N-succinocarboxamide)-imidazole (R04591, EC 6.3.2.6). Catalysed by phosphoribosylaminoimidazole-succinocarboxamide synthase: Q1W71_06360.
(9) 1-(5'-Phosphoribosyl)-5-amino-4-(N-succinocarboxamide)-imidazole <=> 1-(5'-Phosphoribosyl)-5-amino-4-imidazolecarboxamide. 1-(5'-Phosphoribosyl)-5-amino-4-(N-succinocarboxamide)-imidazole <=> Fumarate + 1-(5'-Phosphoribosyl)-5-amino-4-imidazolecarboxamide (R04559, EC 4.3.2.2). Catalysed by adenylosuccinate lyase: purB (Q1W71_11245).
(10) 1-(5'-Phosphoribosyl)-5-amino-4-imidazolecarboxamide <=> 1-(5'-Phosphoribosyl)-5-formamido-4-imidazolecarboxamide. 10-Formyltetrahydrofolate + 1-(5'-Phosphoribosyl)-5-amino-4-imidazolecarboxamide <=> Tetrahydrofolate + 1-(5'-Phosphoribosyl)-5-formamido-4-imidazolecarboxamide (R04560, EC 2.1.2.3). Catalysed by phosphoribosylaminoimidazolecarboxamide formyltransferase / IMP cyclohydrolase: purH (Q1W71_19545).
(11) 1-(5'-Phosphoribosyl)-5-formamido-4-imidazolecarboxamide <=> IMP. IMP + H2O <=> 1-(5'-Phosphoribosyl)-5-formamido-4-imidazolecarboxamide (R01127, EC 3.5.4.10). Catalysed by phosphoribosylaminoimidazolecarboxamide formyltransferase / IMP cyclohydrolase: purH.

Reaction sequence 4:
(1) L-Glutamate <=> L-Glutamyl-tRNA(Glu). tRNA(Glu) + L-Glutamate + ATP <=> L-Glutamyl-tRNA(Glu) + Diphosphate + AMP (R05578, EC 6.1.1.17). Catalysed by glutamyl-tRNA synthetase: gltX (Q1W71_17260).
(2) L-Glutamyl-tRNA(Glu) <=> (S)-4-Amino-5-oxopentanoate. L-Glutamyl-tRNA(Glu) + NADPH + H+ <=> (S)-4-Amino-5-oxopentanoate + tRNA(Glu) + NADP+ (R04109, EC 1.2.1.70). Catalysed by glutamyl-tRNA reductase: hemA (Q1W71_16975).
(3) (S)-4-Amino-5-oxopentanoate <=> 5-Aminolevulinate. 5-Aminolevulinate <=> (S)-4-Amino-5-oxopentanoate (R02272, EC 5.4.3.8). Catalysed by glutamate-1-semialdehyde 2,1-aminomutase: hemL (Q1W71_22270).
(4) 5-Aminolevulinate <=> Porphobilinogen. 2 5-Aminolevulinate <=> Porphobilinogen + 2 H2O (R00036, EC 4.2.1.24). Catalysed by porphobilinogen synthase: hemB (Q1W71_17020).
(5) Porphobilinogen <=> Hydroxymethylbilane. 4 Porphobilinogen + H2O <=> Hydroxymethylbilane + 4 Ammonia (R00084, EC 2.5.1.61). Catalysed by hydroxymethylbilane synthase: hemC (Q1W71_16980).
(6) Hydroxymethylbilane <=> Uroporphyrinogen III. Hydroxymethylbilane <=> Uroporphyrinogen III + H2O (R03165, EC 4.2.1.75). Catalysed by uroporphyrinogen-III synthase: Q1W71_15160, Q1W71_16985.
(7) Uroporphyrinogen III <=> Coproporphyrinogen III. Uroporphyrinogen III <=> Coproporphyrinogen III + 4 CO2 (R03197, EC 4.1.1.37). Catalysed by uroporphyrinogen decarboxylase: hemE (Q1W71_16990).
(8) Coproporphyrinogen III <=> Protoporphyrinogen IX. Coproporphyrinogen III + Oxygen <=> Protoporphyrinogen IX + 2 CO2 + 2 H2O (R03220, EC 1.3.3.3). Catalysed by coproporphyrinogen III oxidase: hemF (Q1W71_17010). Alternatively: Coproporphyrinogen III + 2 S-Adenosyl-L-methionine <=> Protoporphyrinogen IX + 2 CO2 + 2 L-Methionine + 2 5'-Deoxyadenosine (R06895, EC 1.3.98.3). Catalysed by oxygen-independent coproporphyrinogen III oxidase: hemN (Q1W71_00750).
(9) Protoporphyrinogen IX <=> Protoporphyrin. Protoporphyrinogen IX + 3 Acceptor <=> Protoporphyrin + 3 Reduced acceptor (R12605, EC 1.3.99.-). Catalysed by protoporphyrinogen IX oxidase: Q1W71_16955.
(10) Protoporphyrin <=> Heme. Protoporphyrin + Fe2+ <=> Heme + 2 H+ (R00310, EC 4.98.1.1). Catalysed by protoporphyrin/coproporphyrin ferrochelatase: hemH (Q1W71_16960).

Reaction sequence 5:
(1) 5-Phospho-alpha-D-ribose 1-diphosphate <=> 1-(5-Phospho-D-ribosyl)-ATP. 1-(5-Phospho-D-ribosyl)-ATP + Diphosphate <=> ATP + 5-Phospho-alpha-D-ribose 1-diphosphate (R01071, EC 2.4.2.17). Catalysed by ATP phosphoribosyltransferase: hisG (Q1W71_04580).
(2) 1-(5-Phospho-D-ribosyl)-ATP <=> Phosphoribosyl-AMP. 1-(5-Phospho-D-ribosyl)-ATP + H2O <=> Phosphoribosyl-AMP + Diphosphate (R04035, EC 3.6.1.31). Catalysed by phosphoribosyl-AMP cyclohydrolase / phosphoribosyl-ATP pyrophosphohydrolase: hisIE (Q1W71_04620).
(3) Phosphoribosyl-AMP <=> 5-(5-Phospho-D-ribosylaminoformimino)-1-(5-phosphoribosyl)-imidazole-4-carboxamide. Phosphoribosyl-AMP + H2O <=> 5-(5-Phospho-D-ribosylaminoformimino)-1-(5-phosphoribosyl)-imidazole-4-carboxamide (R04037, EC 3.5.4.19). Catalysed by phosphoribosyl-AMP cyclohydrolase / phosphoribosyl-ATP pyrophosphohydrolase: hisIE.
(4) 5-(5-Phospho-D-ribosylaminoformimino)-1-(5-phosphoribosyl)-imidazole-4-carboxamide <=> N-(5'-Phospho-D-1'-ribulosylformimino)-5-amino-1-(5''-phospho-D-ribosyl)-4-imidazolecarboxamide (R04640, EC 5.3.1.16). Catalysed by phosphoribosylformimino-5-aminoimidazole carboxamide ribotide isomerase: hisA (Q1W71_04605).
(5) N-(5'-Phospho-D-1'-ribulosylformimino)-5-amino-1-(5''-phospho-D-ribosyl)-4-imidazolecarboxamide <=> D-erythro-1-(Imidazol-4-yl)glycerol 3-phosphate. N-(5'-Phospho-D-1'-ribulosylformimino)-5-amino-1-(5''-phospho-D-ribosyl)-4-imidazolecarboxamide + L-Glutamine <=> D-erythro-1-(Imidazol-4-yl)glycerol 3-phosphate + 1-(5'-Phosphoribosyl)-5-amino-4-imidazolecarboxamide + L-Glutamate (R04558, EC 4.3.2.10). Catalysed by imidazole glycerol-phosphate synthase subunit HisF: hisF (Q1W71_04615); imidazole glycerol-phosphate synthase subunit HisH: hisH (Q1W71_04600).
(6) D-erythro-1-(Imidazol-4-yl)glycerol 3-phosphate <=> 3-(Imidazol-4-yl)-2-oxopropyl phosphate. D-erythro-1-(Imidazol-4-yl)glycerol 3-phosphate <=> 3-(Imidazol-4-yl)-2-oxopropyl phosphate + H2O (R03457, EC 4.2.1.19). Catalysed by imidazoleglycerol-phosphate dehydratase / histidinol-phosphatase: hisB (Q1W71_04595).
(7) 3-(Imidazol-4-yl)-2-oxopropyl phosphate <=> L-Histidinol phosphate. L-Histidinol phosphate + 2-Oxoglutarate <=> 3-(Imidazol-4-yl)-2-oxopropyl phosphate + L-Glutamate (R03243, EC 2.6.1.9). Catalysed by histidinol-phosphate aminotransferase: hisC (Q1W71_04590).
(8) L-Histidinol phosphate <=> L-Histidinol. L-Histidinol phosphate + H2O <=> L-Histidinol + Orthophosphate (R03013, EC 3.1.3.15). Catalysed by imidazoleglycerol-phosphate dehydratase / histidinol-phosphatase: hisB.
(9) L-Histidinol <=> L-Histidinal. L-Histidinol + NAD+ <=> L-Histidinal + NADH + H+ (R03012, EC 1.1.1.23). Catalysed by histidinol dehydrogenase: hisD (Q1W71_04585).
(10) L-Histidinal <=> L-Histidine. L-Histidinal + H2O + NAD+ <=> L-Histidine + NADH + H+ (R01163, EC 1.1.1.23). Catalysed by histidinol dehydrogenase: hisD.

Reaction sequence 6:
(1) L-Aspartate <=> 4-Phospho-L-aspartate. ATP + L-Aspartate <=> ADP + 4-Phospho-L-aspartate (R00480, EC 2.7.2.4). Catalysed by aspartate kinase: Q1W71_15015; bifunctional aspartokinase / homoserine dehydrogenase 1: thrA (Q1W71_00930), Q1W71_19720, thrA (Q1W71_19735).
(2) 4-Phospho-L-aspartate <=> L-Aspartate 4-semialdehyde. L-Aspartate 4-semialdehyde + Orthophosphate + NADP+ <=> 4-Phospho-L-aspartate + NADPH + H+ (R02291, EC 1.2.1.11). Catalysed by aspartate-semialdehyde dehydrogenase: Q1W71_18865.
(3) L-Aspartate 4-semialdehyde <=> (2S,4S)-4-Hydroxy-2,3,4,5-tetrahydrodipicolinate. L-Aspartate 4-semialdehyde + Pyruvate <=> (2S,4S)-4-Hydroxy-2,3,4,5-tetrahydrodipicolinate + H2O (R10147, EC 4.3.3.7). Catalysed by 4-hydroxy-tetrahydrodipicolinate synthase: dapA (Q1W71_01655).
(4) (2S,4S)-4-Hydroxy-2,3,4,5-tetrahydrodipicolinate <=> 2,3,4,5-Tetrahydrodipicolinate. 2,3,4,5-Tetrahydrodipicolinate + NAD+ + H2O <=> (2S,4S)-4-Hydroxy-2,3,4,5-tetrahydrodipicolinate + NADH + H+ (R04198, EC 1.17.1.8). Catalysed by 4-hydroxy-tetrahydrodipicolinate reductase: Q1W71_04780, dapB (Q1W71_12880). Alternatively: 2,3,4,5-Tetrahydrodipicolinate + NADP+ + H2O <=> (2S,4S)-4-Hydroxy-2,3,4,5-tetrahydrodipicolinate + NADPH + H+ (R04199, EC 1.17.1.8). Catalysed by 4-hydroxy-tetrahydrodipicolinate reductase: Q1W71_04780, dapB.
(5) 2,3,4,5-Tetrahydrodipicolinate <=> LL-2,6-Diaminoheptanedioate. LL-2,6-Diaminoheptanedioate + 2-Oxoglutarate <=> 2,3,4,5-Tetrahydrodipicolinate + L-Glutamate + H2O (R07613, EC 2.6.1.83). Catalysed by LL-diaminopimelate aminotransferase: Q1W71_14905.
(6) LL-2,6-Diaminoheptanedioate <=> meso-2,6-Diaminoheptanedioate (R02735, EC 5.1.1.7). Catalysed by diaminopimelate epimerase: dapF (Q1W71_11535).
(7) meso-2,6-Diaminoheptanedioate <=> L-Lysine. meso-2,6-Diaminoheptanedioate <=> L-Lysine + CO2 (R00451, EC 4.1.1.20). Catalysed by diaminopimelate decarboxylase: lysA (Q1W71_23785).

Reaction sequence 7:
(1) ADP <=> dADP. dADP + Thioredoxin disulfide + H2O <=> Thioredoxin + ADP (R02017, EC 1.17.4.1). Catalysed by ribonucleoside-diphosphate reductase alpha chain: Q1W71_03100, Q1W71_14940; ribonucleoside-diphosphate reductase beta chain: Q1W71_03095, Q1W71_14945.
(2) dADP <=> dATP. ATP + dADP <=> ADP + dATP (R01137, EC 2.7.4.6). Catalysed by nucleoside-diphosphate kinase: Q1W71_10975.
(3) New starting compound: GDP <=> dGDP. dGDP + Thioredoxin disulfide + H2O <=> GDP + Thioredoxin (R02019, EC 1.17.4.1). Catalysed by ribonucleoside-diphosphate reductase alpha chain: Q1W71_03100, Q1W71_14940; ribonucleoside-diphosphate reductase beta chain: Q1W71_03095, Q1W71_14945.
(4) dGDP <=> dGTP. ATP + dGDP <=> ADP + dGTP (R01857, EC 2.7.4.6). Catalysed by nucleoside-diphosphate kinase: Q1W71_10975.
(5) New starting compound: CDP <=> dCDP. dCDP + Thioredoxin disulfide + H2O <=> Thioredoxin + CDP (R02024, EC 1.17.4.1). Catalysed by ribonucleoside-diphosphate reductase alpha chain: Q1W71_03100, Q1W71_14940; ribonucleoside-diphosphate reductase beta chain: Q1W71_03095, Q1W71_14945.
(6) dCDP <=> dCTP. ATP + dCDP <=> ADP + dCTP (R02326, EC 2.7.4.6). Catalysed by nucleoside-diphosphate kinase: Q1W71_10975.
(7) New starting compound: UDP <=> dUDP. dUDP + Thioredoxin disulfide + H2O <=> Thioredoxin + UDP (R02018, EC 1.17.4.1). Catalysed by ribonucleoside-diphosphate reductase alpha chain: Q1W71_03100, Q1W71_14940; ribonucleoside-diphosphate reductase beta chain: Q1W71_03095, Q1W71_14945.
(8) dUDP <=> dUTP. ATP + dUDP <=> ADP + dUTP (R02331, EC 2.7.4.6). Catalysed by nucleoside-diphosphate kinase: Q1W71_10975.

Reaction sequence 8:
(1) Oxaloacetate <=> Phosphoenolpyruvate. ATP + Oxaloacetate <=> ADP + Phosphoenolpyruvate + CO2 (R00341, EC 4.1.1.49). Catalysed by phosphoenolpyruvate carboxykinase (ATP): pckA (Q1W71_19105).
(2) Phosphoenolpyruvate <=> 2-Phospho-D-glycerate. 2-Phospho-D-glycerate <=> Phosphoenolpyruvate + H2O (R00658, EC 4.2.1.11). Catalysed by enolase 1/2/3: eno (Q1W71_13725).
(3) 2-Phospho-D-glycerate <=> 3-Phospho-D-glycerate (R01518, EC 5.4.2.12). Catalysed by 2,3-bisphosphoglycerate-independent phosphoglycerate mutase: gpmI (Q1W71_21100).
(4) 3-Phospho-D-glycerate <=> 3-Phospho-D-glyceroyl phosphate. ATP + 3-Phospho-D-glycerate <=> ADP + 3-Phospho-D-glyceroyl phosphate (R01512, EC 2.7.2.3). Catalysed by phosphoglycerate kinase: Q1W71_17115.
(5) 3-Phospho-D-glyceroyl phosphate <=> D-Glyceraldehyde 3-phosphate. D-Glyceraldehyde 3-phosphate + Orthophosphate + NAD+ <=> 3-Phospho-D-glyceroyl phosphate + NADH + H+ (R01061, EC 1.2.1.12). Catalysed by glyceraldehyde 3-phosphate dehydrogenase (phosphorylating): gap (Q1W71_08945), Q1W71_11545, gap (Q1W71_12995).
(6) D-Glyceraldehyde 3-phosphate <=> Glycerone phosphate (R01015, EC 5.3.1.1). Catalysed by triosephosphate isomerase (TIM): tpiA (Q1W71_01480).
(7) Glycerone phosphate + D-Glyceraldehyde 3-phosphate <=> D-Fructose 1,6-bisphosphate. D-Fructose 1,6-bisphosphate <=> Glycerone phosphate + D-Glyceraldehyde 3-phosphate (R01068, EC 4.1.2.13). Catalysed by fructose-bisphosphate aldolase, class I: Q1W71_17015; fructose-bisphosphate aldolase, class II: fbaA (Q1W71_19565).
(8) D-Fructose 1,6-bisphosphate <=> D-Fructose 6-phosphate. D-Fructose 1,6-bisphosphate + H2O <=> D-Fructose 6-phosphate + Orthophosphate (R00762, EC 3.1.3.11). Catalysed by fructose-1,6-bisphosphatase I: fbp (Q1W71_15005).

Reaction sequence 9:
(1) Chorismate <=> Anthranilate. Chorismate + Ammonia <=> Anthranilate + Pyruvate + H2O (R00985, EC 4.1.3.27). Catalysed by anthranilate synthase component I: Q1W71_10510; anthranilate synthase component II: Q1W71_10520. Alternatively: Chorismate + L-Glutamine <=> Anthranilate + Pyruvate + L-Glutamate (R00986, EC 4.1.3.27). Catalysed by anthranilate synthase component I: Q1W71_10510; anthranilate synthase component II: Q1W71_10520.
(2) Anthranilate <=> N-(5-Phospho-D-ribosyl)anthranilate. N-(5-Phospho-D-ribosyl)anthranilate + Diphosphate <=> Anthranilate + 5-Phospho-alpha-D-ribose 1-diphosphate (R01073, EC 2.4.2.18). Catalysed by anthranilate phosphoribosyltransferase: trpD (Q1W71_10535).
(3) N-(5-Phospho-D-ribosyl)anthranilate <=> 1-(2-Carboxyphenylamino)-1-deoxy-D-ribulose 5-phosphate (R03509, EC 5.3.1.24). Catalysed by phosphoribosylanthranilate isomerase: Q1W71_10545.
(4) 1-(2-Carboxyphenylamino)-1-deoxy-D-ribulose 5-phosphate <=> Indoleglycerol phosphate. 1-(2-Carboxyphenylamino)-1-deoxy-D-ribulose 5-phosphate <=> Indoleglycerol phosphate + CO2 + H2O (R03508, EC 4.1.1.48). Catalysed by indole-3-glycerol phosphate synthase: trpC (Q1W71_10540).
(5) Indoleglycerol phosphate <=> L-Tryptophan. L-Serine + Indoleglycerol phosphate <=> L-Tryptophan + D-Glyceraldehyde 3-phosphate + H2O (R02722, EC 4.2.1.20). Catalysed by tryptophan synthase alpha chain: trpA (Q1W71_10565); tryptophan synthase beta chain: trpB (Q1W71_10550).

Reaction sequence 10:
(1) Acetyl-CoA + Oxaloacetate <=> Citrate. Reaction R00351 (Q1W71_13720), as in step 1 of reaction sequence 2.
(2) Citrate <=> cis-Aconitate. Reaction R01325 (acnA, Q1W71_22505, Q1W71_22500), as in step 2 of reaction sequence 2.
(3) cis-Aconitate <=> Isocitrate. Reaction R01900 (acnA, Q1W71_22505, Q1W71_22500), as in step 2 of reaction sequence 2.
(4) Isocitrate <=> Glyoxylate. Isocitrate <=> Succinate + Glyoxylate (R00479, EC 4.1.3.1). Catalysed by isocitrate/methylisocitrate lyase: aceA (Q1W71_20975).
(5) Acetyl-CoA + Glyoxylate <=> (S)-Malate. (S)-Malate + CoA <=> Acetyl-CoA + H2O + Glyoxylate (R00472, EC 2.3.3.9). Catalysed by malate synthase: aceB (Q1W71_20970).
(6) (S)-Malate <=> Oxaloacetate. Reaction R00342 (mdh), as in step 10 of reaction sequence 2.

Reaction sequence 11:
(1) L-Aspartate <=> 4-Phospho-L-aspartate. Reaction R00480 (Q1W71_15015, thrA, Q1W71_19720), as in step 1 of reaction sequence 6.

The pathway described above: Metabolic pathways - Flavobacterium pectinovorum
KEGG pathway fpec01100
Class: Pathway map
